iCW773_uniprot (tibbdc/ecCGL1): Glutamate metabolism
Organism: Corynebacterium glutamicum ATCC 13032
5 reactions and 6 genes.
The model file names no subsystems; reactions are grouped by the subsystem or pathway that their identifiers have in BiGG, VMH, KEGG or MetaCyc, so a group may be only a fragment of its pathway.

- 2-Oxoglutarate + H+ + NADPH + Ammonium -> L-Glutamate + H2O + NADP+ in the cytosol. glutamate dehydrogenase (NADP) (EC 1.4.1.4), encoded by gdhA.
- ATP + L-Glutamate + Ammonium -> ADP + L-Glutamine + H+ + Phosphate in the cytosol. glutamine synthetase (EC 6.3.1.2), encoded by Cgl2214 or Cgl2229.
- L-Glutamine + H2O -> L-Glutamate + Ammonium in the cytosol. glutaminase (EC 3.5.1.2), encoded by CGL_RS12315.
- L-Glutamate + H+ -> 4-Aminobutanoate + CO2 in the cytosol. Glutamate Decarboxylase (EC 4.1.1.15), no gene assigned.
- 2-Oxoglutarate + L-Glutamine + H+ + NADPH -> 2 L-Glutamate + NADP+ in the cytosol. glutamate synthase (NADPH) (EC 1.4.1.13), encoded by cg0229 and cg0230.